Organism: Homo sapiens
Category: Metabolic

Steps
1. NADH + Dihydroxyacetone phosphate + Hydrogen Ion => NAD + Glycerol 3-phosphate; enzyme: Glycerol-3-phosphate dehydrogenase [NAD(+)], cytoplasmic (GPD1)
2. Eicosanoyl-CoA + Glycerol 3-phosphate => Coenzyme A + LPA(20:0/0:0); enzyme: Glycerol-3-phosphate acyltransferase 1, mitochondrial (GPAM)
3. LPA(20:0/0:0) + Decanoyl-CoA => Coenzyme A + PA(20:0/10:0); enzyme: 1-acyl-sn-glycerol-3-phosphate acyltransferase alpha (AGPAT1)
4. Water + PA(20:0/10:0) => DG(20:0/10:0/0:0) + Phosphate; enzyme: Phosphatidate phosphatase LPIN1 (LPIN1)
5. DG(20:0/10:0/0:0) + Heneicosanoyl-CoA => Coenzyme A + TG(20:0/10:0/21:0); enzyme: Diacylglycerol O-acyltransferase 1 (DGAT1)

Linked pathways
Glycolysis via Dihydroxyacetone phosphate

Proteins
Glycerol-3-phosphate acyltransferase 1, mitochondrial (GPAM, Q9HCL2); Glycerol-3-phosphate dehydrogenase [NAD(+)], cytoplasmic (GPD1, P21695); 1-acyl-sn-glycerol-3-phosphate acyltransferase alpha (AGPAT1, Q99943); Diacylglycerol O-acyltransferase 1 (DGAT1, O75907); Phosphatidate phosphatase LPIN1 (LPIN1, Q14693)

Metabolites
Coenzyme A; DG(20:0/10:0/0:0); Decanoyl-CoA; Dihydroxyacetone phosphate; Eicosanoyl-CoA; Glycerol 3-phosphate; Heneicosanoyl-CoA; Hydrogen Ion; LPA(20:0/0:0); NAD; NADH; PA(20:0/10:0); Phosphate; TG(20:0/10:0/21:0); Water

Summary
A triglyceride (TG, triacylglycerol, TAG, or triacylglyceride) is an ester derived from glycerol and three fatty acids. Triglycerides are the main constituents of body fat in humans and other animals, as well as vegetable fat. They are also present in the blood to enable the bidirectional transference of adipose fat and blood glucose from the liver, and are a major component of human skin oils. (Wikipedia) De novo biosynthesis of triglycerides is also known as the phosphatidic acid pathway, and it is mainly associated with the liver and adipose tissue. All membrane-localized enzymes are coloured dark green in the image. First, dihydroxyacetone phosphate (or glycerone phosphate) from glycolysis is used by the cytosolic enzyme glycerol-3-phosphate dehydrogenase [NAD(+)] to synthesize sn-glycerol 3-phosphate. Second, the mitochondrial outer membrane enzyme glycerol-3-phosphate acyltransferase esterifies an acyl-group to the sn-1 position of sn-glycerol 3-phosphate to form 1-acyl-sn-glycerol 3-phosphate (lysophosphatidic acid or LPA). The next three steps are localized to the endoplasmic reticulum membrane. The enzyme 1-acyl-sn-glycerol-3-phosphate acyltransferase converts LPA into phosphatidic acid (1,2-diacyl-sn-glycerol 3-phosphate) by esterifying an acyl-group to the sn-2 position of the glycerol backbone. Next, magnesium-dependent phosphatidate phosphatase catalyzes the conversion of phosphatidic acid into diacylglycerol. Last, the enzyme diacylglycerol O-acyltransferase synthesizes triacylglycerol from diacylglycerol and a fatty acyl-CoA.

References
PMID 18238778, PMID 21873652, PMID 16214399, PMID 8944226, PMID 24549054, PMID 7772607, PMID 14702039, PMID 17974005

Pathway: De Novo Triacylglycerol Biosynthesis TG(20:0/10:0/21:0) (SMP0026220, PW027095)